Pentose and glucuronate interconversions in an organism or community that the file does not name
Subsystem of unknown_taxon_SEED_model (freiburgermsu/CommScores), a genome-scale metabolic model of an organism or community that the file does not name. It holds 19 reactions and 34 genes.
The model file names no subsystems; reactions are grouped by the subsystem or pathway that their identifiers have in BiGG, VMH, KEGG or MetaCyc, so a group may be only a fragment of its pathway.

- ATP + D-Ribulose => ADP + H+ + D-Ribulose5-phosphate in the cytosol. ATP:D-ribulose 5-phosphotransferase (EC 2.7.1.16, 2.7.1.47), encoded by PAg1_S5_assembly.RAST.CDS.1096 or PAg1_S5_assembly.RAST.CDS.1096_mRNA.
- 5-Dehydro-4-deoxy-D-glucuronate <=> 2,5-Diketo-3-deoxy-D-gluconate in the cytosol. 5-Dehydro-4-deoxy-D-glucuronate ketol-isomerase (EC 5.3.1.17), encoded by PAg1_S5_assembly.RAST.CDS.966 or PAg1_S5_assembly.RAST.CDS.966_mRNA.
- NAD + 2-keto-3-deoxygluconate <=> NADH + H+ + 2,5-Diketo-3-deoxy-D-gluconate in the cytosol. 2-Dehydro-3-deoxy-D-gluconate:NAD+ 5-oxidoreductase (EC 1.1.1.125, 1.1.1.127), encoded by PAg1_S5_assembly.RAST.CDS.939 or PAg1_S5_assembly.RAST.CDS.965.
- L-Arabinose <=> L-Ribulose in the cytosol. L Arabinose aldose ketose isomerase (EC 5.3.1.4), encoded by PAg1_S5_assembly.RAST.CDS.1095 or PAg1_S5_assembly.RAST.CDS.1095_mRNA.
- ATP + L-Ribulose => ADP + H+ + L-ribulose-5-phosphate in the cytosol. ATP:L-ribulose 5-phosphotransferase (EC 2.7.1.16), encoded by PAg1_S5_assembly.RAST.CDS.1096 or PAg1_S5_assembly.RAST.CDS.1096_mRNA.
- L-ribulose-5-phosphate <=> D-Xylulose5-phosphate in the cytosol. L-ribulose-5-phosphate 4-epimerase (EC 5.1.3.4), encoded by PAg1_S5_assembly.RAST.CDS.1333 or PAg1_S5_assembly.RAST.CDS.1333_mRNA.
- Xylose <=> D-Lyxulose in the cytosol. D xylose aldose ketose isomerase (EC 5.3.1.5), encoded by PAg1_S5_assembly.RAST.CDS.3873.
- ATP + D-Lyxulose => ADP + H+ + D-Xylulose5-phosphate in the cytosol. ATP:D-xylulose 5-phosphotransferase (EC 2.7.1.17), encoded by PAg1_S5_assembly.RAST.CDS.3874 or PAg1_S5_assembly.RAST.CDS.3874_mRNA.
- UTP + Glucose-1-phosphate => PPi + UDP-glucose in the cytosol. UTP:alpha-D-glucose-1-phosphate uridylyltransferase (EC 2.7.7.9), encoded by PAg1_S5_assembly.RAST.CDS.1387 or PAg1_S5_assembly.RAST.CDS.1387_mRNA or PAg1_S5_assembly.RAST.CDS.2762 or PAg1_S5_assembly.RAST.CDS.2762_mRNA.
- H2O + 2 NAD + UDP-glucose <=> 2 NADH + 3 H+ + UDPglucuronate in the cytosol. UDP glucose NAD plus 6 oxidoreductase (EC 1.1.1.22), encoded by PAg1_S5_assembly.RAST.CDS.1386 or PAg1_S5_assembly.RAST.CDS.1386_mRNA.
- D-Galacturonate <=> D-Tagaturonate in the cytosol. D Galacturonate aldose ketose isomerase (EC 5.3.1.12), encoded by PAg1_S5_assembly.RAST.CDS.3115 or PAg1_S5_assembly.RAST.CDS.3115_mRNA.
- NAD + D-Altronate <=> NADH + H+ + D-Tagaturonate in the cytosol. D-Altronate:NAD+ 3-oxidoreductase (EC 1.1.1.58), encoded by PAg1_S5_assembly.RAST.CDS.3114 or PAg1_S5_assembly.RAST.CDS.3114_mRNA.
- galacturonate <=> D-Tagaturonate in the cytosol. D-Galacturonate aldose-ketose-isomerase (EC 5.3.1.12), encoded by PAg1_S5_assembly.RAST.CDS.3115 or PAg1_S5_assembly.RAST.CDS.3115_mRNA.
- ATP + L-Lyxulose => ADP + H+ + L-Xylulose 1-phosphate in the cytosol. ATP L xylulose 1 phosphotransferase (EC 2.7.1.5), encoded by PAg1_S5_assembly.RAST.CDS.1245 or PAg1_S5_assembly.RAST.CDS.1245_mRNA.
- D-Altronate => H2O + 2-keto-3-deoxygluconate in the cytosol. D altronate hydro lyase 2 dehydro 3 deoxy D gluconate forming (EC 4.2.1.7), encoded by PAg1_S5_assembly.RAST.CDS.3113 or PAg1_S5_assembly.RAST.CDS.3113_mRNA.
- NAD + D-Mannonate <=> NADH + H+ + D-Fructuronate in the cytosol. D-Mannonate:NAD+ 5-oxidoreductase (EC 1.1.1.57), encoded by PAg1_S5_assembly.RAST.CDS.2729 or PAg1_S5_assembly.RAST.CDS.2729_mRNA.
- Glucuronate <=> D-Fructuronate in the cytosol. D glucuronate aldose ketose isomerase (EC 5.3.1.12), encoded by PAg1_S5_assembly.RAST.CDS.3115 or PAg1_S5_assembly.RAST.CDS.3115_mRNA.
- D-Mannonate => H2O + 2-keto-3-deoxygluconate in the cytosol. D-mannonate hydro-lyase (EC 4.2.1.8), encoded by PAg1_S5_assembly.RAST.CDS.2732 or PAg1_S5_assembly.RAST.CDS.2732_mRNA or PAg1_S5_assembly.RAST.CDS.3368 or PAg1_S5_assembly.RAST.CDS.3368_mRNA.
- L-Lyxulose <=> L-Lyxose in the cytosol. L lyxose aldose ketose isomerase (EC 5.3.1.-), encoded by PAg1_S5_assembly.RAST.CDS.1244.

Genes: PAg1_S5_assembly.RAST.CDS.1386, PAg1_S5_assembly.RAST.CDS.1386_mRNA, PAg1_S5_assembly.RAST.CDS.3874, PAg1_S5_assembly.RAST.CDS.3874_mRNA, PAg1_S5_assembly.RAST.CDS.1333, PAg1_S5_assembly.RAST.CDS.1333_mRNA, PAg1_S5_assembly.RAST.CDS.1096, PAg1_S5_assembly.RAST.CDS.1096_mRNA, PAg1_S5_assembly.RAST.CDS.966, PAg1_S5_assembly.RAST.CDS.966_mRNA, PAg1_S5_assembly.RAST.CDS.1095, PAg1_S5_assembly.RAST.CDS.1095_mRNA, PAg1_S5_assembly.RAST.CDS.3873, PAg1_S5_assembly.RAST.CDS.1387, PAg1_S5_assembly.RAST.CDS.1387_mRNA, PAg1_S5_assembly.RAST.CDS.2762, PAg1_S5_assembly.RAST.CDS.2762_mRNA, PAg1_S5_assembly.RAST.CDS.939, PAg1_S5_assembly.RAST.CDS.965, PAg1_S5_assembly.RAST.CDS.3115, PAg1_S5_assembly.RAST.CDS.3115_mRNA, PAg1_S5_assembly.RAST.CDS.3114, PAg1_S5_assembly.RAST.CDS.3114_mRNA, PAg1_S5_assembly.RAST.CDS.1245, PAg1_S5_assembly.RAST.CDS.1245_mRNA, PAg1_S5_assembly.RAST.CDS.3113, PAg1_S5_assembly.RAST.CDS.3113_mRNA, PAg1_S5_assembly.RAST.CDS.2729, PAg1_S5_assembly.RAST.CDS.2729_mRNA, PAg1_S5_assembly.RAST.CDS.2732, PAg1_S5_assembly.RAST.CDS.2732_mRNA, PAg1_S5_assembly.RAST.CDS.3368, PAg1_S5_assembly.RAST.CDS.3368_mRNA, PAg1_S5_assembly.RAST.CDS.1244